One subsystem of Path2Models BMID000000140389, a genome-scale metabolic model of Brucella suis VBI22: 16 reactions and 18 genes.
The model assigns no subsystems; reactions are grouped by the KEGG pathway of their KEGG reaction, so a group may be only a fragment of its pathway. Arrows are two-way because the pipeline did not curate directions.

1. Acetyl-CoA:acetyl-CoA C-acetyltransferase, EC 2.3.1.16, 2.3.1.9
   CoA + acetoacetyl-CoA(4-) <=> 2 acetyl-CoA(4-)  (intracellular)
   Genes: BSVBI22_A1768 or BSVBI22_B0444 or BSVBI22_B0786
   KEGG R00238

2. 1-Deoxy-D-xylulose-5-phosphate pyruvate-lyase (carboxylating), EC 2.2.1.7
   H(+) + pyruvate + D-glyceraldehyde 3-phosphate <=> CO(2) + 1-deoxy-D-xylulose 5-phosphate(2-)  (intracellular)
   Genes: BSVBI22_A0437 or MetaCyc_GJTI_442_MONOMER
   KEGG R05636

3. 1-Deoxy-D-xylulose-5-phosphate isomeroreductase, EC 1.1.1.267
   H(+) + NADPH + 1-deoxy-D-xylulose 5-phosphate(2-) <=> 2-C-methyl-D-erythritol 4-phosphate(2-) + NADP(+)  (intracellular)
   KEGG R05688

4. CTP: 2-C-Methyl-D-erythritol 4-phosphate cytidylyltransferase, EC 2.7.7.60
   H(+) + diphosphate(3-) + 4-CDP-2-C-methyl-D-erythritol(2-) <=> H(+) + 2-C-methyl-D-erythritol 4-phosphate(2-) + CTP(3-)  (intracellular)
   Genes: BSVBI22_A1116 or MetaCyc_GJTI_1136_MONOMER
   KEGG R05633

5. dimethyallyl diphosphate:NADP+ oxidoreductase, EC 1.17.1.2
   Dimethylallyl diphosphate + H2O + NADP(+) <=> H(+) + NADPH + 1-hydroxy-2-methyl-2-(E)-butenyl 4-diphosphate  (intracellular)
   Genes: BSVBI22_A0476 or MetaCyc_GJTI_481_MONOMER
   KEGG R07219

6. (E)-4-hydroxy-3-methylbut-2-en-1-yl-diphosphate:oxidized ferredoxin oxidoreductase (hydrating), EC 1.17.7.1
   H(+) + 2-C-methyl-D-erythritol 2,4-cyclic diphosphate(2-) + 2 reduced ferredoxin <=> 2 oxidized ferredoxin + H2O + 1-hydroxy-2-methyl-2-(E)-butenyl 4-diphosphate  (intracellular)
   Genes: BSVBI22_A1774 or MetaCyc_GJTI_1811_MONOMER
   KEGG R08689

7. R08210, EC 1.17.1.2
   Dimethylallyl diphosphate + H2O + NAD(+) <=> H(+) + NADH(2-) + 1-hydroxy-2-methyl-2-(E)-butenyl 4-diphosphate  (intracellular)
   Genes: BSVBI22_A0476
   KEGG R08210

8. isopentenyl-diphosphate:NAD(P)+ oxidoreductase, EC 1.17.1.2
   H2O + NADP(+) + Isopentenyl diphosphate <=> H(+) + NADPH + 1-hydroxy-2-methyl-2-(E)-butenyl 4-diphosphate  (intracellular)
   Genes: BSVBI22_A0476 or MetaCyc_GJTI_481_MONOMER
   KEGG R05884

9. isopentenyl-diphosphate:NAD+ oxidoreductase, EC 1.17.1.2
   H2O + NAD(+) + Isopentenyl diphosphate <=> H(+) + NADH(2-) + 1-hydroxy-2-methyl-2-(E)-butenyl 4-diphosphate  (intracellular)
   Genes: BSVBI22_A0476
   KEGG R08209

10. ATP:4-(Cytidine 5'-diphospho)-2-C-methyl-D-erythritol 2-phosphotransferase, EC 2.7.1.148
   H(+) + 4-CDP-2-C-methyl-D-erythritol 2-phosphate + ADP <=> 4-CDP-2-C-methyl-D-erythritol(2-) + ATP  (intracellular)
   Genes: BSVBI22_A0395 or MetaCyc_GJTI_400_MONOMER
   KEGG R05634

11. 2-Phospho-4-(cytidine 5'-diphospho)-2-C-methyl-D-erythritol CMP-lyase (cyclizing), EC 4.6.1.12
   4-CDP-2-C-methyl-D-erythritol 2-phosphate <=> 2-C-methyl-D-erythritol 2,4-cyclic diphosphate(2-) + CMP  (intracellular)
   Genes: BSVBI22_A1116 or MetaCyc_GJTI_1136_MONOMER
   KEGG R05637

12. Isopentenyl-diphosphate delta3-delta2-isomerase, EC 5.3.3.2
   Dimethylallyl diphosphate <=> Isopentenyl diphosphate  (intracellular)
   KEGG R01123

13. GPPSYN-RXN, EC 2.5.1.1, 2.5.1.10, 2.5.1.29
   Dimethylallyl diphosphate + Isopentenyl diphosphate <=> Geranyl diphosphate + diphosphate(3-)  (intracellular)
   Genes: BSVBI22_A1773
   KEGG R01658

14. Geranyl-diphosphate:isopentenyl-diphosphate geranyltrans-transferase, EC 2.5.1.1, 2.5.1.10, 2.5.1.29
   Geranyl diphosphate + Isopentenyl diphosphate <=> diphosphate(3-) + Farnesyl diphosphate  (intracellular)
   Genes: BSVBI22_A1773 or MetaCyc_GJTI_1810_MONOMER
   KEGG R02003

15. (2E,6E)-farnesyl-diphosphate:isopentenyl-diphosphate cistransferase (adding 8 isopentenyl units), EC 2.5.1.31
   Farnesyl diphosphate + 8 Isopentenyl diphosphate <=> 8 diphosphate(3-) + Undecaprenyl diphosphate  (intracellular)
   Genes: BSVBI22_A1154 or MetaCyc_GJTI_1174_MONOMER
   KEGG R06447

16. (2E,6E)-farnesyl-diphosphate:isopentenyl-diphosphate farnesyltranstransferase (adding 5 isopentenyl units), EC 2.5.1.90
   Farnesyl diphosphate + 5 Isopentenyl diphosphate <=> 5 diphosphate(3-) + all-trans-Octaprenyl diphosphate  (intracellular)
   Genes: BSVBI22_A0402
   KEGG R09248

Subsystem: Terpenoid backbone biosynthesis